One subsystem of L_lactis_310 (DriesClose/Validation-PaRMMoSaHN), a genome-scale metabolic model of an organism or community that the file does not name: 5 reactions and 5 genes.

- NADP + Ethanol <-> H+ + NADPH + Acetaldehyde in the cytosol. Ethanol:NADP+ oxidoreductase (EC 1.1.1.2), encoded by MAHDIM_12250.
- NADP + Glycerol <-> H+ + NADPH + D-Glyceraldehyde in the cytosol. Glycerol:NADP+ oxidoreductase (EC 1.1.1.2), encoded by MAHDIM_01965 or MAHDIM_02315 or MAHDIM_10890 or MAHDIM_12250.
- D-Xylonate -> H2O + 2-Dehydro-3-deoxy-D-xylonate in the cytosol. D-Xylonate hydro-lyase (EC 4.2.1.82), encoded by MAHDIM_06890.
- NADP + Tryptophol <-> H+ + NADPH + Indoleacetaldehyde in the cytosol. indole-3-ethanol:NADP+ oxidoreductase (EC 1.1.1.2), encoded by MAHDIM_12250.
- NADP + 6-Hydroxyhexanoate <-> H+ + NADPH + 6-Oxohexanoate in the cytosol. 6-Hydroxyhexanoate:NADP+ oxidoreductase (EC 1.1.1.2), encoded by MAHDIM_12250.

Genes: MAHDIM_12250, MAHDIM_01965, MAHDIM_02315, MAHDIM_10890, MAHDIM_06890

Subsystem: ethylene glycol biosynthesis (engineered)